One subsystem of AGORA2 Escherichia coli KTE58, a genome-scale metabolic model of Escherichia coli KTE58, version 2.01: 8 reactions and 13 genes.

- 2-Dehydro-3-deoxy-L-pentonate => 2,5-Dioxopentanoate + H2O in the cytosol. 2-Dehydro-3-deoxy-L-arabinonate hydro-lyase (EC 4.2.1.43), encoded by A1SO_RS10985 or WP_000048190.1.
- L-ascorbate-6-phosphate + H2O => 3-keto-L-gulonate-6-phosphate + H+ in the cytosol. L-ascorbate 6-phosphate lactonase (EC 3.1.1.-), encoded by A1SO_RS22195.
- D-Galactarate => 5-Dehydro-4-deoxy-D-glucarate + H2O in the cytosol. galactarate dehydratase (EC 4.2.1.42), encoded by A1SO_RS05330 or (A1SO_RS01770 or WP_001226621.1 or A1SO_RS11045 or WP_000699418.1).
- 5-Dehydro-4-deoxy-D-glucarate => 2-Hydroxy-3-oxopropanoate + Pyruvate in the cytosol. 5-dehydro-4-deoxyglucarate aldolase (EC 4.1.2.20), encoded by A1SO_RS05340.
- 2-Hydroxy-3-oxopropanoate + Pyruvate <=> 2-Dehydro-3-deoxy-D-glucarate in the cytosol. 2-dehydro-3-deoxyglucarate aldolase (EC 4.1.2.20), encoded by A1SO_RS05340.
- D-glucarate(2-) => 5-Dehydro-4-deoxy-D-glucarate + H2O in the cytosol. glucarate dehydratase (EC 4.2.1.40), encoded by WP_000098250.1 or A1SO_RS07470 or WP_000211786.1.
- D-glucarate(2-) => 2-Dehydro-3-deoxy-D-glucarate + H2O in the cytosol. D-glucarate hydro-lyase (EC 4.2.1.40), encoded by WP_000211786.1 or A1SO_RS07470 or WP_000098250.1.
- L-gulono-1,4-lactone + H2O <=> L-gulonate + H+ in the cytosol. L-Gulono-1,4-lactone lactonohydrolase, encoded by WP_000635525.1.

Genes: A1SO_RS10985, WP_000048190.1, A1SO_RS05340, A1SO_RS22195, A1SO_RS05330, A1SO_RS01770, WP_001226621.1, A1SO_RS11045, WP_000699418.1, WP_000098250.1, A1SO_RS07470, WP_000211786.1, WP_000635525.1

Subsystem: Ascorbate and aldarate metabolism